One subsystem of Gut microbiome atlas model msp_0214, a genome-scale metabolic model of Alistipes sp. CAG:268 (metagenomic species pangenome msp_0214): 3 reactions.
The model file names no subsystems; reactions are grouped by the subsystem or pathway that their identifiers have in BiGG, VMH, KEGG or MetaCyc, so a group may be only a fragment of its pathway.

- 2 H2O + NAD + Glucurone → NADH + 3 H+ + D-Glucarate in the cytosol. D-Glucuronolactone:NAD+ oxidoreductase (EC 1.2.1.3), no gene assigned.
- H2O + L-Galactose 1-phosphate → Phosphate + H+ + L-Galactose in the cytosol. rxn07489 (EC 3.1.3.-), no gene assigned.
- H2O + L-Ascorbate 6-phosphate → 3-keto-L-gulonate-6-phosphate in the cytosol. L-ascorbate 6-phosphate lactonase (EC 3.1.1.-), no gene assigned.

Subsystem: Ascorbate and aldarate metabolism